One subsystem of AGORA2 Escherichia coli Xuzhou21, a genome-scale metabolic model of Escherichia coli Xuzhou21, version 2.01: 14 reactions and 15 genes.

1. arabinose-5-phosphate isomerase, EC 5.3.1.13
   D-ribulose 5-phosphate(2-) <=> D-Arabinose 5-phosphate  (cytosol)
   Genes: CDCO157_RS20730
   MetaNetX MNXR300

2. altronate hydrolase, EC 4.2.1.7
   D-Altronate => 2-Dehydro-3-deoxy-D-gluconate + H2O  (cytosol)
   Genes: CDCO157_RS20185
   MetaNetX MNXR686

3. 2-dehydro-3-deoxygluconokinase, EC 2.7.1.178, 2.7.1.45
   2-Dehydro-3-deoxy-D-gluconate + ATP => 2-Dehydro-3-deoxy-D-gluconate 6-phosphate + ADP + H+  (cytosol)
   Genes: CDCO157_RS22495

4. L-arabinose isomerase, EC 5.3.1.4
   L-arabinose <=> L-Ribulose  (cytosol)
   Genes: CDCO157_RS00335
   MetaNetX MNXR5440

5. glucuronate isomerase (D-glucuronate), EC 5.3.1.12
   D-glucuronate <=> D-Fructuronate  (cytosol)
   Genes: CDCO157_RS20190
   MetaNetX MNXR2849

6. Mannonate oxidoreductase, EC 1.1.1.57
   D-Mannonate + NAD+ <=> D-Fructuronate + H+ + NADH  (cytosol)
   Genes: CDCO157_RS10790 or CDCO157_RS27030
   MetaNetX MNXR3421

7. glucuronate isomerase (D-galacturonate), EC 5.3.1.12
   D-Galacturonate <=> D-Tagaturonate  (cytosol)
   Genes: CDCO157_RS20190
   MetaNetX MNXR84894

8. tagaturonate reductase, EC 1.1.1.58
   D-Altronate + NAD+ <=> H+ + NADH + D-Tagaturonate  (cytosol)
   Genes: CDCO157_RS10665
   MetaNetX MNXR4977

9. 3-keto-L-gulonate 6-phosphate decarboxylase, EC 4.1.1.85
   3-keto-L-gulonate-6-phosphate + H+ => CO2 + L-Xylulose 5-phosphate  (cytosol)
   Genes: CDCO157_RS26450
   MetaNetX MNXR3177

10. L-ribulose-5-phosphate 3-epimerase, EC 5.1.3.22, 5.-.-.-
   L-Ribulose 5-phosphate <=> L-Xylulose 5-phosphate  (cytosol)
   Genes: 741093.3.4268_38.peg or 741093.3.5210_37.peg
   MetaNetX MNXR5347

11. D-mannonate hydrolyase, EC 4.2.1.8
   D-Mannonate => 2-Dehydro-3-deoxy-D-gluconate + H2O  (cytosol)
   Genes: CDCO157_RS27025
   MetaNetX MNXR3617

12. L-ribulose-phosphate 4-epimerase, EC 5.1.3.4
   L-Ribulose 5-phosphate <=> D-xylulose 5-phosphate(2-)  (cytosol)
   Genes: CDCO157_RS00330
   MetaNetX MNXR4588

13. Rhamnulokinase, EC 2.7.1.5
   ATP + L-xylulose <=> ADP + H+ + L-Xylulose 1-phosphate  (cytosol)
   Genes: CDCO157_RS24830
   MetaNetX MNXR73818

14. xylose isomerase, EC 5.3.1.5
   aldehydo-D-xylose <=> D-xylulose  (cytosol)
   Genes: CDCO157_RS22745
   MetaNetX MNXR93714

Subsystem: Pentose and glucuronate interconversions